# Cardiolipin Biosynthesis CL(18:2(9Z,12Z)/18:2(9Z,12Z)/18:0/18:0) (SMP0217650)

Organism: Homo sapiens
Category: Metabolite Pathway / Metabolic

## Description
Cardiolipin (CL) is an important component of the inner mitochondrial membrane where it constitutes about 20% of the total lipid composition. It is essential for the optimal function of numerous enzymes that are involved in mitochondrial energy metabolism (Wikipedia). Cardiolipin biosynthesis occurs mainly in the mitochondria, but there also exists an alternative synthesis route for CDP-diacylglycerol that takes place in the endoplasmic reticulum. This second route may supplement this pathway. All membrane-localized enzymes are coloured dark green in the image. First, dihydroxyacetone phosphate (or glycerone phosphate) from glycolysis is used by the cytosolic enzyme glycerol-3-phosphate dehydrogenase [NAD(+)] to synthesize sn-glycerol 3-phosphate. Second, the mitochondrial outer membrane enzyme glycerol-3-phosphate acyltransferase esterifies an acyl-group to the sn-1 position of sn-glycerol 3-phosphate to form 1-acyl-sn-glycerol 3-phosphate (lysophosphatidic acid or LPA). Third, the enzyme 1-acyl-sn-glycerol-3-phosphate acyltransferase converts LPA into phosphatidic acid (PA or 1,2-diacyl-sn-glycerol 3-phosphate) by esterifying an acyl-group to the sn-2 position of the glycerol backbone. PA is then transferred to the inner mitochondrial membrane to continue cardiolipin synthesis. Fourth, magnesium-dependent phosphatidate cytidylyltransferase catalyzes the conversion of PA into CDP-diacylglycerol. Fifth, CDP-diacylglycerol--glycerol-3-phosphate 3-phosphatidyltransferase synthesizes phosphatidylglycerophosphate (PGP). Sixth, phosphatidylglycerophosphatase and protein-tyrosine phosphatase dephosphorylates PGP to form phosphatidylglycerol (PG). Last, cardiolipin synthase catalyzes the synthesis of cardiolipin by transferring a phosphatidyl group from a second CDP-diacylglycerol to PG. It requires a divalent metal cation cofactor.

## References
PMID 16678169, PMID 21173190, PMID 22409430, PMID 16460752, PMID 24549054, PMID 7772607, PMID 14702039, PMID 17974005